Cardiolipin Biosynthesis CL(14:0/20:5(5Z,8Z,11Z,14Z,17Z)/22:6(4Z,7Z,10Z,13Z,16Z,19Z)/18:1(9Z)) (PW204114)

Organism: Homo sapiens
Category: Metabolic

Summary:
Cardiolipin (CL) is an important component of the inner mitochondrial membrane where it constitutes about 20% of the total lipid composition. It is essential for the optimal function of numerous enzymes that are involved in mitochondrial energy metabolism (Wikipedia). Cardiolipin biosynthesis occurs mainly in the mitochondria, but there also exists an alternative synthesis route for CDP-diacylglycerol that takes place in the endoplasmic reticulum. This second route may supplement this pathway. All membrane-localized enzymes are coloured dark green in the image. First, dihydroxyacetone phosphate (or glycerone phosphate) from glycolysis is used by the cytosolic enzyme glycerol-3-phosphate dehydrogenase [NAD(+)] to synthesize sn-glycerol 3-phosphate. Second, the mitochondrial outer membrane enzyme glycerol-3-phosphate acyltransferase esterifies an acyl-group to the sn-1 position of sn-glycerol 3-phosphate to form 1-acyl-sn-glycerol 3-phosphate (lysophosphatidic acid or LPA). Third, the enzyme 1-acyl-sn-glycerol-3-phosphate acyltransferase converts LPA into phosphatidic acid (PA or 1,2-diacyl-sn-glycerol 3-phosphate) by esterifying an acyl-group to the sn-2 position of the glycerol backbone. PA is then transferred to the inner mitochondrial membrane to continue cardiolipin synthesis. Fourth, magnesium-dependent phosphatidate cytidylyltransferase catalyzes the conversion of PA into CDP-diacylglycerol. Fifth, CDP-diacylglycerol--glycerol-3-phosphate 3-phosphatidyltransferase synthesizes phosphatidylglycerophosphate (PGP). Sixth, phosphatidylglycerophosphatase and protein-tyrosine phosphatase dephosphorylates PGP to form phosphatidylglycerol (PG). Last, cardiolipin synthase catalyzes the synthesis of cardiolipin by transferring a phosphatidyl group from a second CDP-diacylglycerol to PG. It requires a divalent metal cation cofactor.

Reactions among these elements:
1. Dihydroxyacetone phosphate + NADH => Glycerol 3-phosphate + NAD; catalysed by Glycerol-3-phosphate dehydrogenase [NAD(+)], cytoplasmic (GPD1)
2. CDP-DG(14:0/20:5(5Z,8Z,11Z,14Z,17Z)) + Glycerol 3-phosphate => PGP(14:0/20:5(5Z,8Z,11Z,14Z,17Z)) + Cytidine monophosphate; catalysed by CDP-diacylglycerol--glycerol-3-phosphate 3-phosphatidyltransferase, mitochondrial
3. Tetradecanoyl-CoA  + Glycerol 3-phosphate => Coenzyme A + LysoPA(14:0/0:0); catalysed by Glycerol-3-phosphate acyltransferase (GPAM), glycerol-3-phosphate acyltransferase
4. LysoPA(14:0/0:0) + Eicosapentaenoyl-CoA => Coenzyme A + PA(14:0/20:5(5Z,8Z,11Z,14Z,17Z)); catalysed by 1-Acyl-sn-glycerol-3-phosphate acyltransferase epsilon

Proteins:
Glycerol-3-phosphate dehydrogenase [NAD(+)], cytoplasmic (GPD1, P21695); 1-Acyl-sn-glycerol-3-phosphate acyltransferase epsilon (AGPAT5, Q9NUQ2); Phosphatidate cytidylyltransferase 2 (CDS2, O95674); CDP-diacylglycerol--glycerol-3-phosphate 3-phosphatidyltransferase, mitochondrial (PGS1, Q32NB8); Phosphatidylglycerophosphatase and protein-tyrosine phosphatase 1 (PTPMT1, Q8WUK0); Cardiolipin synthase (CRLS1, Q9UJA2); Glycerol-3-phosphate acyltransferase

Genes in the diagram:
GPAM

Metabolites:
CDP-DG(14:0/20:5(5Z,8Z,11Z,14Z,17Z)); CDP-DG(22:6(4Z,7Z,10Z,13Z,16Z,19Z)/18:1(9Z)); Coenzyme A; Cytidine monophosphate; Cytidine triphosphate; Dihydroxyacetone phosphate; Eicosapentaenoyl-CoA; Glycerol 3-phosphate; Hydrogen Ion; LysoPA(14:0/0:0); NAD; NADH; PA(14:0/20:5(5Z,8Z,11Z,14Z,17Z)); PG(16:0/16:0); PGP(14:0/20:5(5Z,8Z,11Z,14Z,17Z)); Phosphate; Pyrophosphate; Tetradecanoyl-CoA ; Water

References:
PMID 16678169, PMID 21173190, PMID 22409430, PMID 16460752